One subsystem of AGORA2 Shigella flexneri VA 6, a genome-scale metabolic model of Shigella flexneri VA 6, version 2.01: 1046 reactions (part 5 of 5).

- Hydroxy Ropinirole [cytosol] => Hydroxy Ropinirole [periplasm]. beta-glucuronidase reaction product export Hydroxy Ropinirole, periplasmatic, no gene assigned.
- Hydroxy Ropinirole [extracellular space] <=> Hydroxy Ropinirole [periplasm]. Hydroxy Ropinirole diffusion extracellular to periplasm, no gene assigned.
- rosuvastatin-glucuronide [extracellular space] <=> rosuvastatin-glucuronide [periplasm]. rosuvastatin-glucuronide diffusion extracellular to periplasm, no gene assigned.
- H+ [periplasm] + rosuvastatin-glucuronide [periplasm] => H+ [cytosol] + rosuvastatin-glucuronide [cytosol]. Glucuronate transport in via proton symport rosuvastatin-glucuronide, periplasmatic, no gene assigned.
- rosuvastatin [cytosol] => rosuvastatin [periplasm]. beta-glucuronidase reaction product export rosuvastatin, periplasmatic, no gene assigned.
- rosuvastatin [extracellular space] <=> rosuvastatin [periplasm]. rosuvastatin diffusion extracellular to periplasm, no gene assigned.
- R-6-Hydroxywarfarin Glucuronate [extracellular space] <=> R-6-Hydroxywarfarin Glucuronate [periplasm]. R-6-Hydroxywarfarin Glucuronate diffusion extracellular to periplasm, no gene assigned.
- R-6-Hydroxywarfarin Glucuronate [periplasm] + H+ [periplasm] => R-6-Hydroxywarfarin Glucuronate [cytosol] + H+ [cytosol]. Glucuronate transport in via proton symport R-6-Hydroxywarfarin Glucuronate, periplasmatic, no gene assigned.
- R-6-Hydroxywarfarin [cytosol] => R-6-Hydroxywarfarin [periplasm]. beta-glucuronidase reaction product export R-6-Hydroxywarfarin, periplasmatic, no gene assigned.
- R-6-Hydroxywarfarin [extracellular space] <=> R-6-Hydroxywarfarin [periplasm]. R-6-Hydroxywarfarin diffusion extracellular to periplasm, no gene assigned.
- R-7-Hydroxy Warfarin Glucuronate [extracellular space] <=> R-7-Hydroxy Warfarin Glucuronate [periplasm]. R-7-Hydroxy Warfarin Glucuronate diffusion extracellular to periplasm, no gene assigned.
- R-7-Hydroxy Warfarin Glucuronate [periplasm] + H+ [periplasm] => R-7-Hydroxy Warfarin Glucuronate [cytosol] + H+ [cytosol]. Glucuronate transport in via proton symport R-7-Hydroxy Warfarin Glucuronate, periplasmatic, no gene assigned.
- R-7-Hydroxywarfarin [cytosol] => R-7-Hydroxywarfarin [periplasm]. beta-glucuronidase reaction product export R-7-Hydroxywarfarin, periplasmatic, no gene assigned.
- R-7-Hydroxywarfarin [extracellular space] <=> R-7-Hydroxywarfarin [periplasm]. R-7-Hydroxywarfarin diffusion extracellular to periplasm, no gene assigned.
- R-8-Hydroxywarfarin Glucuronate [extracellular space] <=> R-8-Hydroxywarfarin Glucuronate [periplasm]. R-8-Hydroxywarfarin Glucuronate diffusion extracellular to periplasm, no gene assigned.
- R-8-Hydroxywarfarin Glucuronate [periplasm] + H+ [periplasm] => R-8-Hydroxywarfarin Glucuronate [cytosol] + H+ [cytosol]. Glucuronate transport in via proton symport R-8-Hydroxywarfarin Glucuronate, periplasmatic, no gene assigned.
- R-8-Hydroxywarfarin [cytosol] => R-8-Hydroxywarfarin [periplasm]. beta-glucuronidase reaction product export R-8-Hydroxywarfarin, periplasmatic, no gene assigned.
- R-8-Hydroxywarfarin [extracellular space] <=> R-8-Hydroxywarfarin [periplasm]. R-8-Hydroxywarfarin diffusion extracellular to periplasm, no gene assigned.
- Salicin [extracellular space] <=> Salicin [periplasm]. Salicin diffusion extracellular to periplasm, no gene assigned.
- Phosphoenolpyruvate [cytosol] + Salicin [periplasm] => Pyruvate [cytosol] + Salicin 6-phosphate [cytosol]. salicin transport via PEP:Pyr PTS, periplasmatic, no gene assigned.
- D-glucitol [extracellular space] <=> D-glucitol [periplasm]. D-glucitol diffusion extracellular to periplasm, no gene assigned.
- Phosphoenolpyruvate [cytosol] + D-glucitol [periplasm] => Pyruvate [cytosol] + D-Sorbitol 6-phosphate [cytosol]. D sorbitol transport via PEPPyr PTS, periplasmatic, no gene assigned.
- Sb-611855 (Intermediate Of M3) [cytosol] => Sb-611855 (Intermediate Of M3) [periplasm]. beta-glucuronidase reaction product export Sb-611855 (Intermediate Of M3), periplasmatic, no gene assigned.
- Sb-611855 (Intermediate Of M3) [extracellular space] <=> Sb-611855 (Intermediate Of M3) [periplasm]. Sb-611855 (Intermediate Of M3) diffusion extracellular to periplasm, no gene assigned.
- Sb_Y (Intermediate Of M4) [cytosol] => Sb_Y (Intermediate Of M4) [periplasm]. beta-glucuronidase reaction product export Sb_Y (Intermediate Of M4), periplasmatic, no gene assigned.
- Sb_Y (Intermediate Of M4) [extracellular space] <=> Sb_Y (Intermediate Of M4) [periplasm]. Sb_Y (Intermediate Of M4) diffusion extracellular to periplasm, no gene assigned.
- SCH 488128 [extracellular space] <=> SCH 488128 [periplasm]. SCH 488128 diffusion extracellular to periplasm, no gene assigned.
- H+ [periplasm] + SCH 488128 [periplasm] => H+ [cytosol] + SCH 488128 [cytosol]. Glucuronate transport in via proton symport SCH 488128, periplasmatic, no gene assigned.
- SCH 57871 Glucuronide [extracellular space] <=> SCH 57871 Glucuronide [periplasm]. SCH 57871 Glucuronide diffusion extracellular to periplasm, no gene assigned.
- H+ [periplasm] + SCH 57871 Glucuronide [periplasm] => H+ [cytosol] + SCH 57871 Glucuronide [cytosol]. Glucuronate transport in via proton symport SCH 57871 Glucuronide, periplasmatic, no gene assigned.
- SCH 57871 [cytosol] => SCH 57871 [periplasm]. beta-glucuronidase reaction product export SCH 57871, periplasmatic, no gene assigned.
- SCH 57871 [extracellular space] <=> SCH 57871 [periplasm]. SCH 57871 diffusion extracellular to periplasm, no gene assigned.
- selenite [extracellular space] <=> selenite [periplasm]. selenite diffusion extracellular to periplasm, no gene assigned.
- selenate [extracellular space] <=> selenate [periplasm]. selenate diffusion extracellular to periplasm, no gene assigned.
- D-serine [extracellular space] <=> D-serine [periplasm]. D-serine diffusion extracellular to periplasm, no gene assigned.
- H+ [periplasm] + D-serine [periplasm] <=> H+ [cytosol] + D-serine [cytosol]. d_Serine transport via proton symport, periplasmatic, no gene assigned.
- L-serine [extracellular space] <=> L-serine [periplasm]. L-serine diffusion extracellular to periplasm, no gene assigned.
- H+ [periplasm] + L-serine [periplasm] => H+ [cytosol] + L-serine [cytosol]. Major Facilitator (Mfs) Tcdb:2.A.18.8.1, periplasmatic, no gene assigned.
- L-serine [periplasm] <=> L-serine [cytosol]. Major Facilitator (Mfs) Tcdb:2.A.1.44.1, periplasmatic, no gene assigned.
- Nw 1689 Acyl Glucuronide [extracellular space] <=> Nw 1689 Acyl Glucuronide [periplasm]. Nw 1689 Acyl Glucuronide diffusion extracellular to periplasm, no gene assigned.
- H+ [periplasm] + Nw 1689 Acyl Glucuronide [periplasm] => H+ [cytosol] + Nw 1689 Acyl Glucuronide [cytosol]. Glucuronate transport in via proton symport Nw 1689 Acyl Glucuronide, periplasmatic, no gene assigned.
- Nw 1689 (N-Dealkylated Safinamide) [cytosol] => Nw 1689 (N-Dealkylated Safinamide) [periplasm]. beta-glucuronidase reaction product export Nw 1689 (N-Dealkylated Safinamide), periplasmatic, no gene assigned.
- Nw 1689 (N-Dealkylated Safinamide) [extracellular space] <=> Nw 1689 (N-Dealkylated Safinamide) [periplasm]. Nw 1689 (N-Dealkylated Safinamide) diffusion extracellular to periplasm, no gene assigned.
- Sulfathiazole Glucuronide [extracellular space] <=> Sulfathiazole Glucuronide [periplasm]. Sulfathiazole Glucuronide diffusion extracellular to periplasm, no gene assigned.
- H+ [periplasm] + Sulfathiazole Glucuronide [periplasm] => H+ [cytosol] + Sulfathiazole Glucuronide [cytosol]. Glucuronate transport in via proton symport Sulfathiazole Glucuronide, periplasmatic, no gene assigned.
- Sulfathiazole [cytosol] => Sulfathiazole [periplasm]. beta-glucuronidase reaction product export Sulfathiazole, periplasmatic, no gene assigned.
- Sulfathiazole [extracellular space] <=> Sulfathiazole [periplasm]. Sulfathiazole diffusion extracellular to periplasm, no gene assigned.
- Siroheme [extracellular space] <=> Siroheme [periplasm]. Siroheme diffusion extracellular to periplasm, no gene assigned.
- ATP [cytosol] + H2O [cytosol] + Siroheme [periplasm] => ADP [cytosol] + H+ [cytosol] + phosphate [cytosol] + Siroheme [cytosol]. Siroheme transport via ABC system, periplasmatic, no gene assigned.
- simvastatin-acyl-glucuronide [extracellular space] <=> simvastatin-acyl-glucuronide [periplasm]. simvastatin-acyl-glucuronide diffusion extracellular to periplasm, no gene assigned.
- H+ [periplasm] + simvastatin-acyl-glucuronide [periplasm] => H+ [cytosol] + simvastatin-acyl-glucuronide [cytosol]. Glucuronate transport in via proton symport simvastatin-acyl-glucuronide, periplasmatic, no gene assigned.
- 2-Sulfamoylacetylphenol Glucuronide [extracellular space] <=> 2-Sulfamoylacetylphenol Glucuronide [periplasm]. 2-Sulfamoylacetylphenol Glucuronide diffusion extracellular to periplasm, no gene assigned.
- H+ [periplasm] + 2-Sulfamoylacetylphenol Glucuronide [periplasm] => H+ [cytosol] + 2-Sulfamoylacetylphenol Glucuronide [cytosol]. Glucuronate transport in via proton symport 2-Sulfamoylacetylphenol Glucuronide, periplasmatic, no gene assigned.
- 2-Sulfamoylacetylphenol [cytosol] => 2-Sulfamoylacetylphenol [periplasm]. beta-glucuronidase reaction product export 2-Sulfamoylacetylphenol, periplasmatic, no gene assigned.
- 2-Sulfamoylacetylphenol [extracellular space] <=> 2-Sulfamoylacetylphenol [periplasm]. 2-Sulfamoylacetylphenol diffusion extracellular to periplasm, no gene assigned.
- simvastatin dihydroxy acid form [cytosol] => simvastatin dihydroxy acid form [periplasm]. beta-glucuronidase reaction product export simvastatin dihydroxy acid form, periplasmatic, no gene assigned.
- simvastatin dihydroxy acid form [extracellular space] <=> simvastatin dihydroxy acid form [periplasm]. simvastatin dihydroxy acid form diffusion extracellular to periplasm, no gene assigned.
- SN38 glucuronide [extracellular space] <=> SN38 glucuronide [periplasm]. SN38 glucuronide diffusion extracellular to periplasm, no gene assigned.
- H+ [periplasm] + SN38 glucuronide [periplasm] => H+ [cytosol] + SN38 glucuronide [cytosol]. Glucuronate transport in via proton symport SN38 glucuronide, periplasmatic, no gene assigned.
- SN-38 [cytosol] => SN-38 [periplasm]. beta-glucuronidase reaction product export SN-38 (active metabolite of irinotecan), periplasmatic, no gene assigned.
- SN-38 [extracellular space] <=> SN-38 [periplasm]. SN-38 diffusion extracellular to periplasm, no gene assigned.
- sulfate [extracellular space] <=> sulfate [periplasm]. sulfate diffusion extracellular to periplasm, no gene assigned.
- ATP [cytosol] + H2O [cytosol] + sulfate [periplasm] => ADP [cytosol] + H+ [cytosol] + phosphate [cytosol] + sulfate [cytosol]. sulfate transport via ABC system, periplasmatic (EC 3.6.3.25), no gene assigned.
- Spermidine [extracellular space] <=> Spermidine [periplasm]. Spermidine diffusion extracellular to periplasm, no gene assigned.
- ATP [cytosol] + H2O [cytosol] + Spermidine [periplasm] => ADP [cytosol] + H+ [cytosol] + phosphate [cytosol] + Spermidine [cytosol]. spermidine transport via ABC system, periplasmatic (EC 3.6.3.31), no gene assigned.
- Sulfinpyrazone Glucuronide [extracellular space] <=> Sulfinpyrazone Glucuronide [periplasm]. Sulfinpyrazone Glucuronide diffusion extracellular to periplasm, no gene assigned.
- H+ [periplasm] + Sulfinpyrazone Glucuronide [periplasm] => H+ [cytosol] + Sulfinpyrazone Glucuronide [cytosol]. Glucuronate transport in via proton symport Sulfinpyrazone Glucuronide, periplasmatic, no gene assigned.
- Sulfinpyrazone Sulfone Glucuronide [extracellular space] <=> Sulfinpyrazone Sulfone Glucuronide [periplasm]. Sulfinpyrazone Sulfone Glucuronide diffusion extracellular to periplasm, no gene assigned.
- H+ [periplasm] + Sulfinpyrazone Sulfone Glucuronide [periplasm] => H+ [cytosol] + Sulfinpyrazone Sulfone Glucuronide [cytosol]. Glucuronate transport in via proton symport Sulfinpyrazone Sulfone Glucuronide, periplasmatic, no gene assigned.
- Sulfinpyrazone Sulfone [cytosol] => Sulfinpyrazone Sulfone [periplasm]. beta-glucuronidase reaction product export Sulfinpyrazone Sulfone, periplasmatic, no gene assigned.
- Sulfinpyrazone Sulfone [extracellular space] <=> Sulfinpyrazone Sulfone [periplasm]. Sulfinpyrazone Sulfone diffusion extracellular to periplasm, no gene assigned.
- Sulfinpyrazone [cytosol] => Sulfinpyrazone [periplasm]. beta-glucuronidase reaction product export Sulfinpyrazone, periplasmatic, no gene assigned.
- Sulfinpyrazone [extracellular space] <=> Sulfinpyrazone [periplasm]. Sulfinpyrazone diffusion extracellular to periplasm, no gene assigned.
- Sitagliptin M3 (Ether Glucuronide Conjugate Of A Hydroxylated Derivative) [extracellular space] <=> Sitagliptin M3 (Ether Glucuronide Conjugate Of A Hydroxylated Derivative) [periplasm]. Sitagliptin M3 (Ether Glucuronide Conjugate Of A Hydroxylated Derivative) diffusion extracellular to periplasm, no gene assigned.
- H+ [periplasm] + Sitagliptin M3 (Ether Glucuronide Conjugate Of A Hydroxylated Derivative) [periplasm] => H+ [cytosol] + Sitagliptin M3 (Ether Glucuronide Conjugate Of A Hydroxylated Derivative) [cytosol]. Glucuronate transport in via proton symport Sitagliptin M3 (Ether Glucuronide Conjugate Of A Hydroxylated Derivative), periplasm... <Preview truncated at 128 characters>, no gene assigned.
- Sitagliptin M4 (N-Carbomyl Glucuronide Conjugate) [extracellular space] <=> Sitagliptin M4 (N-Carbomyl Glucuronide Conjugate) [periplasm]. Sitagliptin M4 (N-Carbomyl Glucuronide Conjugate) diffusion extracellular to periplasm, no gene assigned.
- H+ [periplasm] + Sitagliptin M4 (N-Carbomyl Glucuronide Conjugate) [periplasm] => H+ [cytosol] + Sitagliptin M4 (N-Carbomyl Glucuronide Conjugate) [cytosol]. Glucuronate transport in via proton symport Sitagliptin M4 (N-Carbomyl Glucuronide Conjugate), periplasmatic, no gene assigned.
- Sitagliptin [cytosol] => Sitagliptin [periplasm]. beta-glucuronidase reaction product export Sitagliptin, periplasmatic, no gene assigned.
- Sitagliptin [extracellular space] <=> Sitagliptin [periplasm]. Sitagliptin diffusion extracellular to periplasm, no gene assigned.
- Sucrose [extracellular space] <=> Sucrose [periplasm]. Sucrose diffusion extracellular to periplasm, no gene assigned.
- Phosphoenolpyruvate [cytosol] + Sucrose [periplasm] => Pyruvate [cytosol] + Sucrose 6-phosphate [cytosol]. sucrose transport via PEP:Pyr PTS, periplasmatic, no gene assigned.
- sulfoacetate [extracellular space] <=> sulfoacetate [periplasm]. sulfoacetate diffusion extracellular to periplasm, no gene assigned.
- ATP [cytosol] + H2O [cytosol] + sulfoacetate [periplasm] => ADP [cytosol] + H+ [cytosol] + phosphate [cytosol] + sulfoacetate [cytosol]. sulfoacetate transport via ABC system, periplasmatic, no gene assigned.
- S-4-Hydroxywarfarin Glucuronate [extracellular space] <=> S-4-Hydroxywarfarin Glucuronate [periplasm]. S-4-Hydroxywarfarin Glucuronate diffusion extracellular to periplasm, no gene assigned.
- S-4-Hydroxywarfarin Glucuronate [periplasm] + H+ [periplasm] => S-4-Hydroxywarfarin Glucuronate [cytosol] + H+ [cytosol]. Glucuronate transport in via proton symport S-4-Hydroxywarfarin Glucuronate, periplasmatic, no gene assigned.
- S-4-Hydroxywarfarin [cytosol] => S-4-Hydroxywarfarin [periplasm]. beta-glucuronidase reaction product export S-4-Hydroxywarfarin, periplasmatic, no gene assigned.
- S-4-Hydroxywarfarin [extracellular space] <=> S-4-Hydroxywarfarin [periplasm]. S-4-Hydroxywarfarin diffusion extracellular to periplasm, no gene assigned.
- S-6-Hydroxywarfarin Glucuronate [extracellular space] <=> S-6-Hydroxywarfarin Glucuronate [periplasm]. S-6-Hydroxywarfarin Glucuronate diffusion extracellular to periplasm, no gene assigned.
- S-6-Hydroxywarfarin Glucuronate [periplasm] + H+ [periplasm] => S-6-Hydroxywarfarin Glucuronate [cytosol] + H+ [cytosol]. Glucuronate transport in via proton symport S-6-Hydroxywarfarin Glucuronate, periplasmatic, no gene assigned.
- S-6-Hydroxywarfarin [cytosol] => S-6-Hydroxywarfarin [periplasm]. beta-glucuronidase reaction product export S-6-Hydroxywarfarin, periplasmatic, no gene assigned.
- S-6-Hydroxywarfarin [extracellular space] <=> S-6-Hydroxywarfarin [periplasm]. S-6-Hydroxywarfarin diffusion extracellular to periplasm, no gene assigned.
- N-(2-Methyl-3-Chlorophenyl)-Anthranilic Acid [extracellular space] <=> N-(2-Methyl-3-Chlorophenyl)-Anthranilic Acid [periplasm]. N-(2-Methyl-3-Chlorophenyl)-Anthranilic Acid diffusion extracellular to periplasm, no gene assigned.
- H+ [periplasm] + N-(2-Methyl-3-Chlorophenyl)-Anthranilic Acid [periplasm] => H+ [cytosol] + N-(2-Methyl-3-Chlorophenyl)-Anthranilic Acid [cytosol]. Glucuronate transport in via proton symport N-(2-Methyl-3-Chlorophenyl)-Anthranilic Acid, periplasmatic, no gene assigned.
- Taurine [extracellular space] <=> Taurine [periplasm]. Taurine diffusion extracellular to periplasm, no gene assigned.
- ATP [cytosol] + H2O [cytosol] + Taurine [periplasm] => ADP [cytosol] + H+ [cytosol] + phosphate [cytosol] + Taurine [cytosol]. taurine transport via ABC system, periplasmatic (EC 3.6.3.36), no gene assigned.
- Troglitazone Glucuronide [extracellular space] <=> Troglitazone Glucuronide [periplasm]. Troglitazone Glucuronide diffusion extracellular to periplasm, no gene assigned.
- H+ [periplasm] + Troglitazone Glucuronide [periplasm] => H+ [cytosol] + Troglitazone Glucuronide [cytosol]. Glucuronate transport in via proton symport Troglitazone Glucuronide, periplasmatic, no gene assigned.
- Troglitazone [cytosol] => Troglitazone [periplasm]. beta-glucuronidase reaction product export Troglitazone, periplasmatic, no gene assigned.
- Troglitazone [extracellular space] <=> Troglitazone [periplasm]. Troglitazone diffusion extracellular to periplasm, no gene assigned.
- Thiamin [extracellular space] <=> Thiamin [periplasm]. Thiamin diffusion extracellular to periplasm, no gene assigned.
- ATP [cytosol] + H2O [cytosol] + Thiamin [periplasm] => ADP [cytosol] + H+ [cytosol] + phosphate [cytosol] + Thiamin [cytosol]. thiamine transport via ABC system, periplasmatic, no gene assigned.
- L-threonine [extracellular space] <=> L-threonine [periplasm]. L-threonine diffusion extracellular to periplasm, no gene assigned.
- H+ [periplasm] + L-threonine [periplasm] <=> H+ [cytosol] + L-threonine [cytosol]. L-threonine reversible transport via proton symport, periplasmatic, no gene assigned.
- thiomethyl-sulphoxide-conjugate-acetaminophen [cytosol] => thiomethyl-sulphoxide-conjugate-acetaminophen [periplasm]. beta-glucuronidase reaction product export thiomethyl-sulphoxide-conjugate-acetaminophen, periplasmatic, no gene assigned.
- thiomethyl-sulphoxide-conjugate-acetaminophen [extracellular space] <=> thiomethyl-sulphoxide-conjugate-acetaminophen [periplasm]. thiomethyl-sulphoxide-conjugate-acetaminophen diffusion extracellular to periplasm, no gene assigned.
- Thymidine [extracellular space] <=> Thymidine [periplasm]. Thymidine diffusion extracellular to periplasm, no gene assigned.
- H+ [periplasm] + Thymidine [periplasm] <=> H+ [cytosol] + Thymidine [cytosol]. Thymidine Transport in via Proton Symport Reversible, periplasmatic, no gene assigned.
- Sodium [periplasm] + Thymidine [periplasm] => Sodium [cytosol] + Thymidine [cytosol]. Thymidine Transport in via Sodium Symport, periplasmatic, no gene assigned.
- Tolfenamic Acid 1A [cytosol] => Tolfenamic Acid 1A [periplasm]. beta-glucuronidase reaction product export Tolfenamic Acid 1A, periplasmatic, no gene assigned.
- Tolfenamic Acid 1A [extracellular space] <=> Tolfenamic Acid 1A [periplasm]. Tolfenamic Acid 1A diffusion extracellular to periplasm, no gene assigned.
- Tolfenamic Acid 1B [cytosol] => Tolfenamic Acid 1B [periplasm]. beta-glucuronidase reaction product export Tolfenamic Acid 1B, periplasmatic, no gene assigned.
- Tolfenamic Acid 1B [extracellular space] <=> Tolfenamic Acid 1B [periplasm]. Tolfenamic Acid 1B diffusion extracellular to periplasm, no gene assigned.
- Tolfenamic Acid 1X [cytosol] => Tolfenamic Acid 1X [periplasm]. beta-glucuronidase reaction product export Tolfenamic Acid 1X, periplasmatic, no gene assigned.
- Tolfenamic Acid 1X [extracellular space] <=> Tolfenamic Acid 1X [periplasm]. Tolfenamic Acid 1X diffusion extracellular to periplasm, no gene assigned.
- Tolfenamic Acid 2A [cytosol] => Tolfenamic Acid 2A [periplasm]. beta-glucuronidase reaction product export Tolfenamic Acid 2A, periplasmatic, no gene assigned.
- Tolfenamic Acid 2A [extracellular space] <=> Tolfenamic Acid 2A [periplasm]. Tolfenamic Acid 2A diffusion extracellular to periplasm, no gene assigned.
- Tolfenamic Acid 2 [cytosol] => Tolfenamic Acid 2 [periplasm]. beta-glucuronidase reaction product export Tolfenamic Acid 2, periplasmatic, no gene assigned.
- Tolfenamic Acid 2 [extracellular space] <=> Tolfenamic Acid 2 [periplasm]. Tolfenamic Acid 2 diffusion extracellular to periplasm, no gene assigned.
- Tolfenamic Acid 3 [cytosol] => Tolfenamic Acid 3 [periplasm]. beta-glucuronidase reaction product export Tolfenamic Acid 3, periplasmatic, no gene assigned.
- Tolfenamic Acid 3 [extracellular space] <=> Tolfenamic Acid 3 [periplasm]. Tolfenamic Acid 3 diffusion extracellular to periplasm, no gene assigned.
- Tolfenamic Acid 4 [cytosol] => Tolfenamic Acid 4 [periplasm]. beta-glucuronidase reaction product export Tolfenamic Acid 4, periplasmatic, no gene assigned.
- Tolfenamic Acid 4 [extracellular space] <=> Tolfenamic Acid 4 [periplasm]. Tolfenamic Acid 4 diffusion extracellular to periplasm, no gene assigned.
- N-(2-Hydroxymethyl-3-Chlorophenyl)-Anthranilic Acid [extracellular space] <=> N-(2-Hydroxymethyl-3-Chlorophenyl)-Anthranilic Acid [periplasm]. N-(2-Hydroxymethyl-3-Chlorophenyl)-Anthranilic Acid  diffusion extracellular to periplasm, no gene assigned.
- H+ [periplasm] + N-(2-Hydroxymethyl-3-Chlorophenyl)-Anthranilic Acid [periplasm] => H+ [cytosol] + N-(2-Hydroxymethyl-3-Chlorophenyl)-Anthranilic Acid [cytosol]. Glucuronate transport in via proton symport N-(2-Hydroxymethyl-3-Chlorophenyl)-Anthranilic Acid, periplasmatic, no gene assigned.
- N-(2-Hydroxymethyl-3-Chloro-4-Hydroxyphenyl)-Anthranilic Acid [extracellular space] <=> N-(2-Hydroxymethyl-3-Chloro-4-Hydroxyphenyl)-Anthranilic Acid [periplasm]. N-(2-Hydroxymethyl-3-Chloro-4-Hydroxyphenyl)-Anthranilic Acid  diffusion extracellular to periplasm, no gene assigned.
- H+ [periplasm] + N-(2-Hydroxymethyl-3-Chloro-4-Hydroxyphenyl)-Anthranilic Acid [periplasm] => H+ [cytosol] + N-(2-Hydroxymethyl-3-Chloro-4-Hydroxyphenyl)-Anthranilic Acid [cytosol]. Glucuronate transport in via proton symport N-(2-Hydroxymethyl-3-Chloro-4-Hydroxyphenyl)-Anthranilic Acid, periplasmatic, no gene assigned.
- N-(2-Formyl-3-Chlorophenyl) Anthranilic Acid [extracellular space] <=> N-(2-Formyl-3-Chlorophenyl) Anthranilic Acid [periplasm]. N-(2-Formyl-3-Chlorophenyl) Anthranilic Acid  diffusion extracellular to periplasm, no gene assigned.
- H+ [periplasm] + N-(2-Formyl-3-Chlorophenyl) Anthranilic Acid [periplasm] => H+ [cytosol] + N-(2-Formyl-3-Chlorophenyl) Anthranilic Acid [cytosol]. Glucuronate transport in via proton symport N-(2-Formyl-3-Chlorophenyl) Anthranilic Acid, periplasmatic, no gene assigned.
- Tolfenamic Acid M4A [extracellular space] <=> Tolfenamic Acid M4A [periplasm]. Tolfenamic Acid M4A diffusion extracellular to periplasm, no gene assigned.
- H+ [periplasm] + Tolfenamic Acid M4A [periplasm] => H+ [cytosol] + Tolfenamic Acid M4A [cytosol]. Glucuronate transport in via proton symport Tolfenamic Acid M4A, periplasmatic, no gene assigned.
- N-(2-Methyl-3- Chloro-4-Hydroxyphenyl)-Anthranilic Acid [extracellular space] <=> N-(2-Methyl-3- Chloro-4-Hydroxyphenyl)-Anthranilic Acid [periplasm]. N-(2-Methyl-3- Chloro-4-Hydroxyphenyl)-Anthranilic Acid  diffusion extracellular to periplasm, no gene assigned.
- H+ [periplasm] + N-(2-Methyl-3- Chloro-4-Hydroxyphenyl)-Anthranilic Acid [periplasm] => H+ [cytosol] + N-(2-Methyl-3- Chloro-4-Hydroxyphenyl)-Anthranilic Acid [cytosol]. Glucuronate transport in via proton symport N-(2-Methyl-3- Chloro-4-Hydroxyphenyl)-Anthranilic Acid, periplasmatic, no gene assigned.
- Tolfenamic Acid M5A [extracellular space] <=> Tolfenamic Acid M5A [periplasm]. Tolfenamic Acid M5A diffusion extracellular to periplasm, no gene assigned.
- H+ [periplasm] + Tolfenamic Acid M5A [periplasm] => H+ [cytosol] + Tolfenamic Acid M5A [cytosol]. Glucuronate transport in via proton symport Tolfenamic Acid M5A, periplasmatic, no gene assigned.
- Tolfenamic Acid M5B [extracellular space] <=> Tolfenamic Acid M5B [periplasm]. Tolfenamic Acid M5B diffusion extracellular to periplasm, no gene assigned.
- H+ [periplasm] + Tolfenamic Acid M5B [periplasm] => H+ [cytosol] + Tolfenamic Acid M5B [cytosol]. Glucuronate transport in via proton symport Tolfenamic Acid M5B, periplasmatic, no gene assigned.
- N-(2-Methyl-3-Chloro-5-Hydroxyphenyl)-Anthranilic Acid [extracellular space] <=> N-(2-Methyl-3-Chloro-5-Hydroxyphenyl)-Anthranilic Acid [periplasm]. N-(2-Methyl-3-Chloro-5-Hydroxyphenyl)-Anthranilic Acid  diffusion extracellular to periplasm, no gene assigned.
- H+ [periplasm] + N-(2-Methyl-3-Chloro-5-Hydroxyphenyl)-Anthranilic Acid [periplasm] => H+ [cytosol] + N-(2-Methyl-3-Chloro-5-Hydroxyphenyl)-Anthranilic Acid [cytosol]. Glucuronate transport in via proton symport N-(2-Methyl-3-Chloro-5-Hydroxyphenyl)-Anthranilic Acid, periplasmatic, no gene assigned.
- N-(2-Methyl-3-Chloro-5-Hydroxyphenyl)-Anthranilic Acid [cytosol] => N-(2-Methyl-3-Chloro-5-Hydroxyphenyl)-Anthranilic Acid [periplasm]. beta-glucuronidase reaction product export N-(2-Methyl-3-Chloro-5-Hydroxyphenyl)-Anthranilic Acid, periplasmatic, no gene assigned.
- N-(2-Carboxy-3-Chlorophenyl)-Anthranilic Acid [extracellular space] <=> N-(2-Carboxy-3-Chlorophenyl)-Anthranilic Acid [periplasm]. N-(2-Carboxy-3-Chlorophenyl)-Anthranilic Acid  diffusion extracellular to periplasm, no gene assigned.
- H+ [periplasm] + N-(2-Carboxy-3-Chlorophenyl)-Anthranilic Acid [periplasm] => H+ [cytosol] + N-(2-Carboxy-3-Chlorophenyl)-Anthranilic Acid [cytosol]. Glucuronate transport in via proton symport N-(2-Carboxy-3-Chlorophenyl)-Anthranilic Acid, periplasmatic, no gene assigned.
- N-(2-Methyl-3-Chloro-4-Metoxyphenyl)-Anthranilic Acid [extracellular space] <=> N-(2-Methyl-3-Chloro-4-Metoxyphenyl)-Anthranilic Acid [periplasm]. N-(2-Methyl-3-Chloro-4-Metoxyphenyl)-Anthranilic Acid  diffusion extracellular to periplasm, no gene assigned.
- H+ [periplasm] + N-(2-Methyl-3-Chloro-4-Metoxyphenyl)-Anthranilic Acid [periplasm] => H+ [cytosol] + N-(2-Methyl-3-Chloro-4-Metoxyphenyl)-Anthranilic Acid [cytosol]. Glucuronate transport in via proton symport N-(2-Methyl-3-Chloro-4-Metoxyphenyl)-Anthranilic Acid, periplasmatic, no gene assigned.
- Tolfenamic Acid [cytosol] => Tolfenamic Acid [periplasm]. beta-glucuronidase reaction product export Tolfenamic Acid, periplasmatic, no gene assigned.
- Tolfenamic Acid [extracellular space] <=> Tolfenamic Acid [periplasm]. Tolfenamic Acid diffusion extracellular to periplasm, no gene assigned.
- Telmisartan Glucuronide [extracellular space] <=> Telmisartan Glucuronide [periplasm]. Telmisartan Glucuronide diffusion extracellular to periplasm, no gene assigned.
- H+ [periplasm] + Telmisartan Glucuronide [periplasm] => H+ [cytosol] + Telmisartan Glucuronide [cytosol]. Glucuronate transport in via proton symport Telmisartan Glucuronide, periplasmatic, no gene assigned.
- Telmisartan [cytosol] => Telmisartan [periplasm]. beta-glucuronidase reaction product export Telmisartan, periplasmatic, no gene assigned.
- Telmisartan [extracellular space] <=> Telmisartan [periplasm]. Telmisartan diffusion extracellular to periplasm, no gene assigned.
- thiomethyl-conjugate-acetaminophen [cytosol] => thiomethyl-conjugate-acetaminophen [periplasm]. beta-glucuronidase reaction product export thiomethyl-conjugate-acetaminophen, periplasmatic, no gene assigned.
- thiomethyl-conjugate-acetaminophen [extracellular space] <=> thiomethyl-conjugate-acetaminophen [periplasm]. thiomethyl-conjugate-acetaminophen diffusion extracellular to periplasm, no gene assigned.
- Trimethylamine N-oxide [extracellular space] <=> Trimethylamine N-oxide [periplasm]. Trimethylamine N-oxide diffusion extracellular to periplasm, no gene assigned.
- trimethylamine [extracellular space] <=> trimethylamine [periplasm]. trimethylamine diffusion extracellular to periplasm, no gene assigned.
- Tolcapone N-Acetyl Amino Glucuronide [extracellular space] <=> Tolcapone N-Acetyl Amino Glucuronide [periplasm]. Tolcapone N-Acetyl Amino Glucuronide diffusion extracellular to periplasm, no gene assigned.
- H+ [periplasm] + Tolcapone N-Acetyl Amino Glucuronide [periplasm] => H+ [cytosol] + Tolcapone N-Acetyl Amino Glucuronide [cytosol]. Glucuronate transport in via proton symport Tolcapone N-Acetyl Amino Glucuronide, periplasmatic, no gene assigned.
- Tolcapone N-Acetyl Amino Metabolite [cytosol] => Tolcapone N-Acetyl Amino Metabolite [periplasm]. beta-glucuronidase reaction product export Tolcapone N-Acetyl Amino Metabolite, periplasmatic, no gene assigned.
- Tolcapone N-Acetyl Amino Metabolite [extracellular space] <=> Tolcapone N-Acetyl Amino Metabolite [periplasm]. Tolcapone N-Acetyl Amino Metabolite diffusion extracellular to periplasm, no gene assigned.
- Tolcapone Amine Glucuronide [extracellular space] <=> Tolcapone Amine Glucuronide [periplasm]. Tolcapone Amine Glucuronide diffusion extracellular to periplasm, no gene assigned.
- H+ [periplasm] + Tolcapone Amine Glucuronide [periplasm] => H+ [cytosol] + Tolcapone Amine Glucuronide [cytosol]. Glucuronate transport in via proton symport Tolcapone Amine Glucuronide, periplasmatic, no gene assigned.
- Tolcapone Amine Derivative [cytosol] => Tolcapone Amine Derivative [periplasm]. beta-glucuronidase reaction product export Tolcapone Amine Derivative, periplasmatic, no gene assigned.
- Tolcapone Amine Derivative [extracellular space] <=> Tolcapone Amine Derivative [periplasm]. Tolcapone Amine Derivative diffusion extracellular to periplasm, no gene assigned.
- Tolcapone 3-Beta-D-Glucuronide [extracellular space] <=> Tolcapone 3-Beta-D-Glucuronide [periplasm]. Tolcapone 3-Beta-D-Glucuronide diffusion extracellular to periplasm, no gene assigned.
- H+ [periplasm] + Tolcapone 3-Beta-D-Glucuronide [periplasm] => H+ [cytosol] + Tolcapone 3-Beta-D-Glucuronide [cytosol]. Glucuronate transport in via proton symport Tolcapone 3-Beta-D-Glucuronide, periplasmatic, no gene assigned.
- Tolcapone [cytosol] => Tolcapone [periplasm]. beta-glucuronidase reaction product export Tolcapone?Ñ?è, periplasmatic, no gene assigned.
- Tolcapone [extracellular space] <=> Tolcapone [periplasm]. Tolcapone?Ñ?è diffusion extracellular to periplasm, no gene assigned.
- Tempol Hydroxylamine [cytosol] => Tempol Hydroxylamine [periplasm]. beta-glucuronidase reaction product export Tempol Hydroxylamine, periplasmatic, no gene assigned.
- Tempol Hydroxylamine [extracellular space] <=> Tempol Hydroxylamine [periplasm]. Tempol Hydroxylamine diffusion extracellular to periplasm, no gene assigned.
- Tempol 1-O-Glucuronide And 4-O-Glucoside [extracellular space] <=> Tempol 1-O-Glucuronide And 4-O-Glucoside [periplasm]. Tempol 1-O-Glucuronide And 4-O-Glucoside diffusion extracellular to periplasm, no gene assigned.
- H+ [periplasm] + Tempol 1-O-Glucuronide And 4-O-Glucoside [periplasm] => H+ [cytosol] + Tempol 1-O-Glucuronide And 4-O-Glucoside [cytosol]. Glucuronate transport in via proton symport Tempol 1-O-Glucuronide And 4-O-Glucoside, periplasmatic, no gene assigned.
- Tempol 4-O-Glucuronide [extracellular space] <=> Tempol 4-O-Glucuronide [periplasm]. Tempol 4-O-Glucuronide diffusion extracellular to periplasm, no gene assigned.
- H+ [periplasm] + Tempol 4-O-Glucuronide [periplasm] => H+ [cytosol] + Tempol 4-O-Glucuronide [cytosol]. Glucuronate transport in via proton symport Tempol 4-O-Glucuronide, periplasmatic, no gene assigned.
- Tempol 4-O-Glucoside [cytosol] => Tempol 4-O-Glucoside [periplasm]. beta-glucuronidase reaction product export Tempol 4-O-Glucoside, periplasmatic, no gene assigned.
- Tempol 4-O-Glucoside [extracellular space] <=> Tempol 4-O-Glucoside [periplasm]. Tempol 4-O-Glucoside diffusion extracellular to periplasm, no gene assigned.
- Trehalose [extracellular space] <=> Trehalose [periplasm]. Trehalose diffusion extracellular to periplasm, no gene assigned.
- Phosphoenolpyruvate [cytosol] + Trehalose [periplasm] => Pyruvate [cytosol] + alpha,alpha-Trehalose 6-phosphate [cytosol]. trehalose transport via PEP:Pyr PTS, periplasmatic (EC 2.7.1.69), no gene assigned.
- L-tryptophan [extracellular space] <=> L-tryptophan [periplasm]. L-tryptophan diffusion extracellular to periplasm, no gene assigned.
- H+ [periplasm] + L-tryptophan [periplasm] <=> H+ [cytosol] + L-tryptophan [cytosol]. L-tryptophan reversible transport via proton symport, periplasmatic, no gene assigned.
- thiomethyl-sulphoxide-acetaminophen-glucuronide [extracellular space] <=> thiomethyl-sulphoxide-acetaminophen-glucuronide [periplasm]. thiomethyl-sulphoxide-acetaminophen-glucuronide diffusion extracellular to periplasm, no gene assigned.
- H+ [periplasm] + thiomethyl-sulphoxide-acetaminophen-glucuronide [periplasm] => H+ [cytosol] + thiomethyl-sulphoxide-acetaminophen-glucuronide [cytosol]. Glucuronate transport in via proton symport thiomethyl-sulphoxide-acetaminophen-glucuronide, periplasmatic, no gene assigned.
- thiosulfate(2-) [extracellular space] <=> thiosulfate(2-) [periplasm]. thiosulfate(2-) diffusion extracellular to periplasm, no gene assigned.
- ATP [cytosol] + H2O [cytosol] + thiosulfate(2-) [periplasm] => ADP [cytosol] + H+ [cytosol] + phosphate [cytosol] + thiosulfate(2-) [cytosol]. thiosulfate transport via ABC system, periplasmatic (EC 3.6.3.25), no gene assigned.
- tetradecanoate (n-C14:0) [extracellular space] <=> tetradecanoate (n-C14:0) [periplasm]. tetradecanoate (n-C14:0) diffusion extracellular to periplasm, no gene assigned.
- H+ [periplasm] + tetradecanoate (n-C14:0) [periplasm] => H+ [cytosol] + tetradecanoate (n-C14:0) [cytosol]. Tetradecanoate transport via proton symport, periplasmatic, no gene assigned.
- L-tyrosine [extracellular space] <=> L-tyrosine [periplasm]. L-tyrosine diffusion extracellular to periplasm, no gene assigned.
- H+ [periplasm] + L-tyrosine [periplasm] <=> H+ [cytosol] + L-tyrosine [cytosol]. L-tyrosine reversible transport via proton symport, periplasmatic, no gene assigned.
- uracil [extracellular space] <=> uracil [periplasm]. uracil diffusion extracellular to periplasm, no gene assigned.
- H+ [periplasm] + uracil [periplasm] => H+ [cytosol] + uracil [cytosol]. uracil transport in via proton symport, periplasmatic, no gene assigned.
- Uridine [extracellular space] <=> Uridine [periplasm]. Uridine diffusion extracellular to periplasm, no gene assigned.
- H+ [periplasm] + Uridine [periplasm] <=> H+ [cytosol] + Uridine [cytosol]. Uridine Transport in via Proton Symport Reversible, periplasmatic, no gene assigned.
- Sodium [periplasm] + Uridine [periplasm] => Sodium [cytosol] + Uridine [cytosol]. Uridine Transport in via Sodium Symport, periplasmatic, no gene assigned.
- L-valine [extracellular space] <=> L-valine [periplasm]. L-valine diffusion extracellular to periplasm, no gene assigned.
- ATP [cytosol] + H2O [cytosol] + L-valine [periplasm] => ADP [cytosol] + H+ [cytosol] + phosphate [cytosol] + L-valine [cytosol]. L-valine transport via ABC system, periplasmatic, no gene assigned.
- H+ [periplasm] + L-valine [periplasm] <=> H+ [cytosol] + L-valine [cytosol]. L-valine reversible transport via proton symport, periplasmatic, no gene assigned.
- Sodium [periplasm] + L-valine [periplasm] => Sodium [cytosol] + L-valine [cytosol]. L-Valine Transport in via Sodium Symport, periplasmatic, no gene assigned.
- Xanthine [extracellular space] <=> Xanthine [periplasm]. Xanthine diffusion extracellular to periplasm, no gene assigned.
- H+ [periplasm] + Xanthine [periplasm] => H+ [cytosol] + Xanthine [cytosol]. xanthine transport in via proton symport, periplasmatic, no gene assigned.
- aldehydo-D-xylose [extracellular space] <=> aldehydo-D-xylose [periplasm]. aldehydo-D-xylose diffusion extracellular to periplasm, no gene assigned.
- ATP [cytosol] + H2O [cytosol] + aldehydo-D-xylose [periplasm] => ADP [cytosol] + H+ [cytosol] + phosphate [cytosol] + aldehydo-D-xylose [cytosol]. D-xylose transport via ABC system, periplasmatic, no gene assigned.
- Zinc [extracellular space] <=> Zinc [periplasm]. Zinc diffusion extracellular to periplasm, no gene assigned.
- ATP [cytosol] + H2O [cytosol] + Zinc [periplasm] => ADP [cytosol] + H+ [cytosol] + phosphate [cytosol] + Zinc [cytosol]. zinc transport via ABC system, periplasmatic (EC 3.6.3.5), no gene assigned.

Subsystem: Transport, periplasmatic